One subsystem of 1118062.3 (emmamglass/ProbioticsAndWomensHealth), a genome-scale metabolic model of Peptoniphilus obesi ph1: 11 reactions and 6 genes.
The model file names no subsystems; reactions are grouped by the subsystem or pathway that their identifiers have in BiGG, VMH, KEGG or MetaCyc, so a group may be only a fragment of its pathway.
Gene identifiers with a prefix, such as ped:ING2D1G_0331, appear to be sequence matches in KEGG and can belong to other species.

- S-Adenosyl-L-methionine + 2-Octaprenyl-3-methyl-5-hydroxy-6-methoxy-1,4-benzoquinone <-> S-Adenosyl-homocysteine + Ubiquinone-8 + 3 H+ in the cytosol. R05614 (EC 2.1.1.64), encoded by ped:ING2D1G_0331.
- 2-Octaprenyl-6-hydroxyphenol + S-Adenosyl-L-methionine <-> 2-Octaprenyl-6-methoxyphenol + S-Adenosyl-homocysteine + H+ in the cytosol. S-Adenosyl-L-Methionine:3-(All-Trans-Octaprenyl)Benzene-1,2-Diol 2-O-Methyltransferase (EC 2.1.1.222), encoded by ped:ING2D1G_0331.
- 3-Polyprenylcatechol + S-Adenosyl-L-methionine <-> 2-Polyprenyl-6-methoxyphenol + S-Adenosyl-homocysteine + H+ in the cytosol. S-Adenosyl-L-Methionine:3-Polyprenylcatechol 1-O-Methyltransferase; (EC 2.1.1.-, 2.1.1.222), encoded by ped:ING2D1G_0331.
- 2-Polyprenyl-3-methyl-5-hydroxy-6-methoxy-1,4-benzoquinone + S-Adenosyl-L-methionine <-> Q + S-Adenosyl-homocysteine in the cytosol. R08781 (EC 2.1.1.114, 2.1.1.64), encoded by ped:ING2D1G_0331.
- 2-Polyprenyl-6-methoxy-1,4-benzoquinone + S-Adenosyl-L-methionine <-> 2-Polyprenyl-3-methyl-6-methoxy-1,4-benzoquinone + S-Adenosyl-homocysteine + H+ in the cytosol. R08774 (EC 2.1.1.201), encoded by hje:HacjB3_01880.
- 2dmmq7 + S-Adenosyl-L-methionine <-> mql7 + S-Adenosyl-homocysteine + H+ in the cytosol. S-Adenosyl-L-Methione:Demethylmenaquinone Methyltransferase (EC 2.1.1.163), encoded by hje:HacjB3_01880.
- Demethylmenaquinol + S-Adenosyl-L-methionine <-> Menaquinol + S-Adenosyl-homocysteine + H+ in the cytosol. S-adenosyl-L-methione:demethylmenaquinol methyltransferase (EC 2.1.1.163), encoded by hje:HacjB3_01880.
- 2-Octaprenyl-6-methoxy-1,4-benzoquinone + S-Adenosyl-L-methionine -> 2-Octaprenyl-3-methyl-6-methoxy-1,4-benzoquinone + S-Adenosyl-homocysteine + H+ in the cytosol. rxn03397_c (EC 2.1.1.201), encoded by hje:HacjB3_01880.
- Demethylphylloquinone + S-Adenosyl-L-methionine -> Vitamin K1 + S-Adenosyl-homocysteine + H+ in the cytosol. rxn04674 (EC 2.1.1.163), encoded by hje:HacjB3_01880.
- L-Tyrosine + 2-Oxoglutarate <-> p-hydroxyphenylpyruvate + L-Glutamate in the cytosol. Tyrosine Transaminase (EC 2.6.1.1, 2.6.1.5, 2.6.1.57), encoded by txy:Thexy_1256 or ped:ING2D1G_0033 or mdv:C5Q96_00430.
- 2-Succinyl-5-enolpyruvyl-6-hydroxy-3-cyclohexene-1-carboxylate -> SHCHC + Pyruvate in the cytosol. 5-Enolpyruvoyl-6-Hydroxy-2-Succinylcyclohex-3-Ene-1-Carboxylate Pyruvate-Lyase [(1R,6R)-6-Hydroxy-2-Succinylcyclohexa-2,4-Diene-1-Carboxylate-Forming] (EC 4.2.99.20), encoded by spos:DV702_07790.

Subsystem: Ubiquinone and other terpenoid-quinone biosynthesis